364_or_mb1_mdr_rdr_dp_mb2_lib_bz_fix (JorgeAEP/JorgeEspejel_MasterThesis): Transport, ABC system
Organism: an organism or community that the file does not name
4 reactions and 4 genes.
The model file names no subsystems; reactions are grouped by the subsystem or pathway that their identifiers have in BiGG, VMH, KEGG or MetaCyc, so a group may be only a fragment of its pathway.

1. GABA transport via ABC system  periplasm
   4-Aminobutanoate [periplasm] + ATP [cytosol] + H2O [cytosol] => 4-Aminobutanoate [cytosol] + ADP [cytosol] + H+ [cytosol] + Phosphate [cytosol]
   Genes: POLKBP_01013

2. D leucine transport via ABC system  periplasm
   ATP [cytosol] + H2O [cytosol] + D Leucine [periplasm] => ADP [cytosol] + H+ [cytosol] + D Leucine [cytosol] + Phosphate [cytosol]

3. D valine transport via ABC system  periplasm
   ATP [cytosol] + H2O [cytosol] + D Valine [periplasm] => ADP [cytosol] + H+ [cytosol] + Phosphate [cytosol] + D Valine [cytosol]

4. Siroheme transport via ABC system  periplasm to cytosol
   ATP [cytosol] + H2O [cytosol] + Siroheme [periplasm] => ADP [cytosol] + H+ [cytosol] + Phosphate [cytosol] + Siroheme [cytosol]
   Genes: POLKBP_01481 and POLKBP_01482 and POLKBP_01483

Genes: POLKBP_01013, POLKBP_01481, POLKBP_01482, POLKBP_01483